Gut microbiome atlas model msp_0481: One carbon pool by folate
Organism: Ruminococcus sp. CAG:579 (metagenomic species pangenome msp_0481)
9 reactions.
The model file names no subsystems; reactions are grouped by the subsystem or pathway that their identifiers have in BiGG, VMH, KEGG or MetaCyc, so a group may be only a fragment of its pathway.

1. 5,10-methylenetetrahydrofolate:NADP+ oxidoreductase (rxn00907), EC 1.5.1.5
   NADP + 5-10-Methylenetetrahydrofolate <=> NADPH + 5-10-Methenyltetrahydrofolate  (cytosol)

2. 5,10-Methenyltetrahydrofolate 5-hydrolase(decyclizing) (rxn01211), EC 3.5.4.9, 6.3.4.3
   H2O + 5-10-Methenyltetrahydrofolate <=> H+ + 10-Formyltetrahydrofolate  (cytosol)

3. 10-Formyltetrahydrofolate:L-methionyl-tRNA N-formyltransferase (rxn06538), EC 2.1.2.9
   10-Formyltetrahydrofolate + L-Methionyl-tRNA => H+ + Tetrahydrofolate + N-Formylmethionyl-tRNA  (cytosol)

4. Formate:tetrahydrofolate ligase (ADP-forming) (rxn00690), EC 3.5.4.9, 6.3.4.3
   ATP + Formate + Tetrahydrofolate => ADP + Phosphate + 10-Formyltetrahydrofolate  (cytosol)

5. 5,6,7,8-Tetrahydrofolate:NAD+ oxidoreductase (rxn14120), EC 1.5.1.3
   2 NAD + Tetrahydrofolate <=> 2 NADH + 2 H+ + Folate  (cytosol)

6. rxn03005, EC 2.1.2.2
   H2O + 5-10-Methenyltetrahydrofolate + GAR => 2 H+ + Tetrahydrofolate + N-Formyl-GAR  (cytosol)

7. 5-methyltetrahydrofolate:NADP+ oxidoreductase (rxn00910), EC 1.5.1.20, 1.7.99.5
   NADPH + H+ + 5-10-Methylenetetrahydrofolate => NADP + 5-Methyltetrahydrofolate  (cytosol)

8. 5-Formyltetrahydrofolate cyclo-ligase (ADP-forming) (rxn01653), EC 6.3.3.2
   ATP + 5-Formyltetrahydrofolate => ADP + Phosphate + 5-10-Methenyltetrahydrofolate  (cytosol)

9. 5-methyltetrahydrofolate:NAD+ oxidoreductase (rxn04954), EC 1.5.1.20
   NADH + H+ + 5-10-Methylenetetrahydrofolate => NAD + 5-Methyltetrahydrofolate  (cytosol)